AGORA2 Escherichia coli O104 H4 str Ec11 9990: Lipopolysaccharide biosynthesis
Organism: Escherichia coli O104 H4 str Ec11 9990
31 reactions and 32 genes.

reaction | equation | compartment | EC | gene rule | PMID
Glucosyltransferase IV, reversible | phosphate + Sucrose <=> D-Fructose + D-Glucose 1-phosphate | cytosol | 2.4.1.- | WP_000810500.1 | -
3-deoxy-D-manno-octulosonic-acid 8-phosphate synthease, reversible | D-Arabinose 5-phosphate + H2O + Phosphoenolpyruvate <=> 3-Deoxy-D-manno-octulosonate 8-phosphate + phosphate | cytosol | 2.5.1.55 | AK816_RS00915 | -
3-deoxy-manno-octulosonate-8-phosphatase | H2O + 3-Deoxy-D-manno-octulosonate 8-phosphate => 3-Deoxy-D-manno-2-octulosonate + phosphate | cytosol | 3.1.3.45 | AK816_RS12870 | -
3-deoxy-manno-octulosonate cytidylyltransferase | CTP + 3-Deoxy-D-manno-2-octulosonate => CMP-3-deoxy-D-manno-octulosonate + Diphosphate | cytosol | 2.7.7.38 | (AK816_RS24755 or WP_000011590.1) or (AK816_RS20655 or WP_000922446.1 or AK816_RS02095) | -
3-deoxy-D-manno-octulosonic acid transferase | CMP-3-deoxy-D-manno-octulosonate + KDO-lipid IV(A) <=> CMP + H+ + KDO(2)-lipid IV(A) | cytosol | 2.4.99.13 | - | -
Endotoxin Synthesis (lauroyl transferase) | Dodecanoyl-ACP (n-C12:0ACP) + KDO(2)-lipid IV(A) => acyl carrier protein + KDO(2)-lipid IV(A) with laurate | cytosol | 2.3.1.- | AK816_RS19160 or AK816_RS08205 or AK816_RS04935 or WP_000183365.1 or AK816_RS00190 | -
Endotoxin Synthesis (myristoyl transferase) | KDO(2)-lipid IV(A) with laurate + Myristoyl-ACP (n-C14:0ACP) => acyl carrier protein + KDO(2)-lipid (A) | cytosol | 2.3.1.- | - | -
heptosyltransferase I (LPS core synthesis) | ADP-L-glycero-D-manno-heptose + KDO(2)-lipid (A) => ADP + H+ + heptosyl-kdo2-lipidA | cytosol | 2.4.1.- | AK816_RS15190 | -
heptosyltransferase II (LPS core synthesis) | ADP-L-glycero-D-manno-heptose + heptosyl-kdo2-lipidA => ADP + H+ + heptosyl-heptosyl-kdo2-lipidA | cytosol | 2.4.1.- | AK816_RS15185 | -
LPS heptose kinase I (LPS core synthesis) | ATP + heptosyl-heptosyl-kdo2-lipidA => ADP + H+ + phospho-heptosyl-heptosyl-kdo2-lipidA | cytosol | 2.7.1.166 | AK816_RS15220 | -
heptosyltransferase III (LPS core synthesis) | ADP-L-glycero-D-manno-heptose + phospho-heptosyl-heptosyl-kdo2-lipidA => ADP + H+ + heptosyl-phospho-heptosyl-heptosyl-kdo2-lipidA | cytosol | 2.4.1.- | AK816_RS15230 | -
LPS heptose kinase II (LPS core synthesis) | ATP + heptosyl-phospho-heptosyl-heptosyl-kdo2-lipidA => ADP + H+ + phospho-heptosyl-phospho-heptosyl-heptosyl-kdo2-lipidA | cytosol | 2.7.1.167 | AK816_RS15210 | -
3-deoxy-D-manno-octulosonic acid transferase III (LPS core biosynthesis) | CMP-3-deoxy-D-manno-octulosonate + phospho-heptosyl-phospho-heptosyl-heptosyl-kdo2-lipidA => CMP + H+ + kdo-phospho-heptosyl-phospho-heptosyl-heptosyl-kdo2-lipidA | cytosol | 2.4.99.12 | - | -
rhamnosyltransferase I (LPS core biosynthesis) | dTDP-L-rhamnose + kdo-phospho-heptosyl-phospho-heptosyl-heptosyl-kdo2-lipidA => dTDP + H+ + inner core oligosaccharide lipid A (E coli) | cytosol | 2.4.1.- | - | -
glucosyltransferase I (LPS core synthesis) | inner core oligosaccharide lipid A (E coli) + UDPglucose => glucosyl-inner core oligosaccharide lipid A + H+ + UDP | cytosol | 2.4.1.- | AK816_RS15225 | -
galactosyltransferase I (LPS core synthesis) | glucosyl-inner core oligosaccharide lipid A + UDPglucose => galactosyl-glucosyl-inner core oligosaccharide lipid A + H+ + UDP | cytosol | 2.4.1.- | - | -
glucosyltransferase II (LPS core synthesis) | galactosyl-glucosyl-inner core oligosaccharide lipid A + UDPglucose => glucosyl-galactosyl-glucosyl-inner core oligosaccharide lipid A + H+ + UDP | cytosol | 2.4.1.- | AK816_RS15215 | -
glucosyltransferase III (LPS core synthesis) | glucosyl-galactosyl-glucosyl-inner core oligosaccharide lipid A + UDPglucose => glucosyl-glucosyl-galactosyl-glucosyl-inner core oligosaccharide lipid A + H+ + UDP | cytosol | 2.4.1.- | - | -
heptosyltransferase IV (LPS core synthesis) | ADP-L-glycero-D-manno-heptose + glucosyl-glucosyl-galactosyl-glucosyl-inner core oligosaccharide lipid A => ADP + core oligosaccharide lipid A + H+ | cytosol | 2.4.1.56 | AK816_RS15200 | -
3-deoxy-D-manno-octulosonic acid transferase | CMP-3-deoxy-D-manno-octulosonate + 2,3,23-Tetrakis(beta-hydroxymyristoyl)-D-glucosaminyl-1,6-beta-D-glucosamine 1,4-bisphosphate => CMP + H+ + KDO-lipid IV(A) | cytosol | 2.4.99.12 | - | -
sedoheptulose 7-phosphate isomerase (reversible) | Sedoheptulose 7-phosphate <=> D-Glycero-D-manno-heptose 7-phosphate | cytosol | 5.3.1.- | - | -
D-glycero-D-manno-heptose 7-phosphate kinase | ATP + D-Glycero-D-manno-heptose 7-phosphate => ADP + D-Glycero-D-manno-heptose 1,7-bisphosphate + H+ | cytosol | 2.7.1.167, 2.7.7.70 | - | -
D-glycero-D-manno-heptose 1,7-bisphosphate phosphatase | D-Glycero-D-manno-heptose 1,7-bisphosphate + H2O => D-Glycero-D-manno-heptose 1-phosphate + phosphate | cytosol | 3.1.3.82, 3.1.3.83 | AK816_RS20795 or WP_001299673.1 | -
D-glycero-D-manno-hepose 1-phosphate adenyltransferase | ATP + D-Glycero-D-manno-heptose 1-phosphate + H+ => ADP-D-glycero-D-manno-heptose + Diphosphate | cytosol | 2.7.1.167, 2.7.7.70 | - | -
ADP-D-glycero-D-manno-heptose epimerase | ADP-D-glycero-D-manno-heptose => ADP-L-glycero-D-manno-heptose | cytosol | 5.1.3.20 | AK816_RS15180 | -
dTDP-4-dehydrorhamnose reductase, reversible | dTDP-4-dehydro-6-deoxy-L-mannose(2-) + H+ + NADPH <=> dTDP-L-rhamnose + NADP+ | cytosol | 1.1.1.133 | - | -
UDP-3-O-acetylglucosamine deacetylase | H2O + UDP-3-O-(3-hydroxytetradecanoyl)-N-acetylglucosamine => Acetate + UDP-3-O-(3-hydroxytetradecanoyl)-D-glucosamine | cytosol | 3.5.1.108 | AK816_RS20265 or WP_000595482.1 | -
UDP-3-O-(3-hydroxymyristoyl)glucosamine acyltransferase | (R)-3-Hydroxytetradecanoyl-[acyl-carrier protein] + UDP-3-O-(3-hydroxytetradecanoyl)-D-glucosamine => acyl carrier protein + H+ + UDP-2,3-bis(3-hydroxytetradecanoyl)glucosamine | cytosol | 2.3.1.191 | AK816_RS20675 | -
Lipid A disaccaride synthase | 2,3-Bis(3-hydroxytetradecanoyl)-beta-D-glucosaminyl 1-phosphate + UDP-2,3-bis(3-hydroxytetradecanoyl)glucosamine => H+ + Lipid A Disaccharide + UDP | cytosol | 2.4.1.182 | WP_000139667.1 or AK816_RS20690 | -
Tetraacyldisaccharide 4kinase | ATP + Lipid A Disaccharide => ADP + H+ + 2,3,23-Tetrakis(beta-hydroxymyristoyl)-D-glucosaminyl-1,6-beta-D-glucosamine 1,4-bisphosphate | cytosol | 2.7.1.130 | AK816_RS24740 or WP_000570540.1 | -
UDP-sugar hydrolase | H2O + UDP-2,3-bis(3-hydroxytetradecanoyl)glucosamine => 2 H+ + 2,3-Bis(3-hydroxytetradecanoyl)-beta-D-glucosaminyl 1-phosphate + UMP | cytosol | 3.6.1.45 | AK816_RS22545 | -

Genes: AK816_RS15180, AK816_RS19160, AK816_RS08205, AK816_RS04935, WP_000183365.1, AK816_RS00190, AK816_RS15225, AK816_RS15215, WP_000810500.1, AK816_RS20795, WP_001299673.1, AK816_RS15220, AK816_RS15210, AK816_RS15190, AK816_RS15185, AK816_RS15230, AK816_RS15200, AK816_RS24755, WP_000011590.1, AK816_RS20655, WP_000922446.1, AK816_RS02095, AK816_RS12870, AK816_RS00915, WP_000139667.1, AK816_RS20690, AK816_RS24740, WP_000570540.1, AK816_RS20675, AK816_RS20265, WP_000595482.1, AK816_RS22545